Glutathione metabolism in Acinetobacter baumannii strain 470.1345
Subsystem of iCN718 strain model 470.1345, a genome-scale metabolic model of Acinetobacter baumannii strain 470.1345. It holds 5 reactions and 8 genes.

1. Alanyl aminopeptidase (cys-gly) (AMPTASECG), EC 3.4.11.1, 3.4.11.2, 3.4.11.23
   Cys Gly C5H10N2O3S + H2O -> L-Cysteine + Glycine  (cytosol)
   Genes: ABAYE3540 or ABAYE1469 or ABAYE1209

2. Gamma-glutamylcysteine synthetase (GLUCYS), EC 6.3.2.2
   ATP C10H12N5O13P3 + L-Cysteine + L-Glutamate <-> ADP C10H12N5O10P2 + Gamma-L-Glutamyl-L-cysteine + H+ + Phosphate  (cytosol)
   Genes: ABAYE0116

3. Glutathione synthetase (GTHS), EC 6.3.2.3
   ATP C10H12N5O13P3 + Gamma-L-Glutamyl-L-cysteine + Glycine <-> ADP C10H12N5O10P2 + Reduced glutathione + H+ + Phosphate  (cytosol)
   Genes: ABAYE0147

4. Glutathione peridoxase (GTHPi), EC 1.11.1.9
   2 Reduced glutathione + Hydrogen peroxide <-> Oxidized glutathione + 2 H2O  (cytosol)
   Genes: ABAYE2184 or ABAYE3713

5. Glutathione hydralase (periplasmic) (GTHRDH_syn), EC 3.4.19, 3.4.19.13
   Reduced glutathione + H2O -> Cys Gly C5H10N2O3S + L-Glutamate  (cytosol)
   Genes: ABAYE2905